Pathway: 2-Oxocarboxylic acid metabolism - Apibacter sp. B3706
KEGG pathway apic01210
Organism: Apibacter sp. B3706
Genes are placed on KEGG's reference pathway by orthology. The organism may not use every step.
Only part of this genome's gene assignments is listed here.
Class: Pathway map

2-Oxocarboxylic acids, also called 2-oxo acids and alpha-keto acids, are the most elementary set of metabolites that includes pyruvate (2-oxopropanoate), 2-oxobutanoate, oxaloacetate (2-oxosuccinate) and 2-oxoglutarate. This diagram illustrates the architecture of chain extension and modification reaction modules for 2-oxocarboxylic acids. The chain extension module RM001 is a tricarboxylic pathway where acetyl-CoA derived carbon is used to extend the chain length by one. The chain modification modules RM002 (including RM032) and RM033, together with a reductive amination step (RC00006 or RC00036), generate basic and branched-chain amino acids, respectively. The modification module RM030 is used in the biosynthesis of glucosinolates, a class of plant secondary metabolites, for conversion to oxime followed by addition of thio-glucose moiety. Furthermore, the chain extension from 2-oxoadipate to 2-oxosuberate is followed by coenzyme B biosynthesis in methonogenic archaea.

Reactions:
* 2-Oxoglutarate => Succinyl-CoA. 2-Oxoglutarate + CoA + NAD+ <=> Succinyl-CoA + CO2 + NADH + H+ (R08549, EC 1.2.1.105). Catalysed by dihydrolipoyl dehydrogenase: lpdA (G8C41_01690), lpdA (G8C41_04260).
* 2-Oxoadipate => Glutaryl-CoA. 2-Oxoadipate + CoA + NAD+ <=> Glutaryl-CoA + CO2 + NADH + H+ (R01933, EC 1.2.1.-). Catalysed by dihydrolipoyl dehydrogenase: lpdA.
* Pyruvate => Acetyl-CoA. Pyruvate + CoA + NAD+ <=> Acetyl-CoA + CO2 + NADH + H+ (R00209, EC 1.2.1.104). Catalysed by dihydrolipoyl dehydrogenase: lpdA.
* 3-Methyl-2-oxobutanoic acid => 2-Methylpropanoyl-CoA. 3-Methyl-2-oxobutanoic acid + CoA + NAD+ <=> 2-Methylpropanoyl-CoA + CO2 + NADH + H+ (R01210, EC 1.2.1.25). Catalysed by dihydrolipoyl dehydrogenase: lpdA.
* (S)-3-Methyl-2-oxopentanoic acid => (S)-2-Methylbutanoyl-CoA. (S)-3-Methyl-2-oxopentanoic acid + CoA + NAD+ <=> (S)-2-Methylbutanoyl-CoA + CO2 + NADH + H+ (R03171, EC 1.2.1.25). Catalysed by dihydrolipoyl dehydrogenase: lpdA.
* 4-Methyl-2-oxopentanoate => 3-Methylbutanoyl-CoA. 4-Methyl-2-oxopentanoate + CoA + NAD+ <=> 3-Methylbutanoyl-CoA + CO2 + NADH + H+ (R01651, EC 1.2.1.25). Catalysed by dihydrolipoyl dehydrogenase: lpdA.
